Taurine and hypotaurine metabolism in Lactobacillus sp. HMSC25A02
Subsystem of Lactobacillus sp. HMSC25A02 (Tjmoutinho/Lactobacillus), a genome-scale metabolic model of Lactobacillus sp. HMSC25A02. It holds 3 reactions and 4 genes.
The model file names no subsystems; reactions are grouped by the subsystem or pathway that their identifiers have in BiGG, VMH, KEGG or MetaCyc, so a group may be only a fragment of its pathway.

- ATP + Acetate <=> ADP + Acetylphosphate in the cytosol. ATP:acetate phosphotransferase (EC 2.7.2.1, 2.7.2.15), encoded by 1581063_._3_._peg_._2093 or 1581063_._3_._peg_._503.
- Phosphate + Acetyl-CoA <=> CoA + Acetylphosphate in the cytosol. acetyl-CoA:phosphate acetyltransferase (EC 2.3.1.8), encoded by 1581063_._3_._peg_._701.
- L-Arginine + Taurine <=> Ornithine + Taurocyamine in the cytosol. L-arginine:taurine amidinotransferase (EC 2.1.4.1), encoded by 1581063_._3_._peg_._1819.